78343.0 (lanl/friendlyNets): Pentose phosphate pathway
Organism: Bifidobacterium boum
8 reactions and 9 genes.
The model file names no subsystems; reactions are grouped by the subsystem or pathway that their identifiers have in BiGG, VMH, KEGG or MetaCyc, so a group may be only a fragment of its pathway.

- 6-phospho-D-glucono-1-5-lactone + H2O => H+ + 6-Phospho-D-gluconate in the cytosol. 6-Phospho-D-glucono-1,5-lactone lactonohydrolase (EC 3.1.1.31), encoded by KFI47041.1.
- NADP + 6-Phospho-D-gluconate => NADPH + CO2 + D-Ribulose5-phosphate in the cytosol. 6-Phospho-D-gluconate:NADP+ 2-oxidoreductase (decarboxylating) (EC 1.1.1.351, 1.1.1.44), encoded by KFI47043.1.
- ribose-5-phosphate <=> D-Ribulose5-phosphate in the cytosol. D-ribose-5-phosphate aldose-ketose-isomerase (EC 5.3.1.6), encoded by KFI46388.1.
- D-Ribulose5-phosphate <=> D-Xylulose5-phosphate in the cytosol. D-Ribulose-5-phosphate 3-epimerase (EC 5.1.3.1), encoded by KFI49215.1.
- Phosphate + D-Xylulose5-phosphate => H2O + Glyceraldehyde3-phosphate + Acetylphosphate in the cytosol. D-Xylulose 5-phosphate D-glyceraldehyde-3-phosphate-lyase (adding phosphate; acetyl-phosphate-forming) (EC 4.1.2.22, 4.1.2.9), encoded by KFI48175.1.
- Sedoheptulose7-phosphate + Glyceraldehyde3-phosphate <=> D-fructose-6-phosphate + D-Erythrose4-phosphate in the cytosol. sedoheptulose-7-phosphate:D-glyceraldehyde-3-phosphate glyceronetransferase (EC 2.2.1.2), encoded by KFI49173.1.
- Glyceraldehyde3-phosphate + Sedoheptulose7-phosphate <=> ribose-5-phosphate + D-Xylulose5-phosphate in the cytosol. Sedoheptulose-7-phosphate:D-glyceraldehyde-3-phosphate glycolaldehyde transferase (EC 2.2.1.1), encoded by KFI49174.1.
- ATP + ribose-5-phosphate <=> AMP + H+ + PRPP in the cytosol. ATP:D-ribose-5-phosphate diphosphotransferase (EC 2.7.6.1), encoded by KFI47397.1 or KFI45242.1.